A KEGG organism pathway
Organism: Rhodopseudomonas palustris TIE-1 (Prokaryotes > Bacteria > Alphaproteobacteria > Rhodopseudomonas)
Derived from the reference map by orthology, which does not show that the pathway is active here.

Reaction sequence 1:
1) L-Methionine => S-Adenosyl-L-methionine. Orthophosphate + Diphosphate + S-Adenosyl-L-methionine <=> ATP + L-Methionine + H2O (R00177, EC 2.5.1.6). Catalysed by S-adenosylmethionine synthetase: Rpal_4546.
2) S-Adenosyl-L-methionine => S-Adenosyl-L-homocysteine. S-Adenosyl-L-methionine + DNA cytosine <=> S-Adenosyl-L-homocysteine + 5-Methylcytosine in DNA (R04858, EC 2.1.1.37). Catalysed by DNA (cytosine-5)-methyltransferase 1: Rpal_0352, Rpal_3927.
3) S-Adenosyl-L-homocysteine => L-Homocysteine. S-Adenosyl-L-homocysteine + H2O <=> Adenosine + L-Homocysteine (R00192, EC 3.13.2.1). Catalysed by adenosylhomocysteinase: Rpal_4545.
4) L-Serine + L-Homocysteine => L-Cystathionine. L-Serine + L-Homocysteine <=> L-Cystathionine + H2O (R01290, EC 4.2.1.22). Catalysed by cystathionine beta-synthase: Rpal_2600.

Reaction sequence 2 (genes listed for only part of it):
1) Tetrahydrofolate <=> 5,10-Methylenetetrahydrofolate. 5,10-Methylenetetrahydrofolate + Glycine + H2O <=> Tetrahydrofolate + L-Serine (R00945, EC 2.1.2.1). Catalysed by glycine hydroxymethyltransferase: Rpal_3004, Rpal_3135.
2) 5,10-Methylenetetrahydrofolate <=> 5,10-Methenyltetrahydrofolate. 5,10-Methylenetetrahydrofolate + NADP+ <=> 5,10-Methenyltetrahydrofolate + NADPH (R01220, EC 1.5.1.5). Catalysed by methylenetetrahydrofolate dehydrogenase (NADP+) / methenyltetrahydrofolate cyclohydrolase: Rpal_0417.
3) 5,10-Methenyltetrahydrofolate <=> 10-Formyltetrahydrofolate. 5,10-Methenyltetrahydrofolate + H2O <=> 10-Formyltetrahydrofolate + H+ (R01655, EC 3.5.4.9). Catalysed by methylenetetrahydrofolate dehydrogenase (NADP+) / methenyltetrahydrofolate cyclohydrolase: Rpal_0417.
4) 10-Formyltetrahydrofolate <=> Tetrahydrofolate. Reaction R00943. No gene is listed for this step.

Further reactions:
* L-Cystathionine => L-Cysteine. L-Cystathionine + H2O <=> L-Cysteine + Ammonia + 2-Oxobutanoate (R01001, EC 4.4.1.1). Catalysed by cystathionine gamma-lyase: Rpal_2601.
* 5-Methyltetrahydrofolate <=> Tetrahydrofolate. 5-Methyltetrahydrofolate + L-Homocysteine <=> Tetrahydrofolate + L-Methionine (R00946, EC 2.1.1.13). Catalysed by 5-methyltetrahydrofolate--homocysteine methyltransferase: Rpal_4224.
* Tetrahydrofolate <=> 5,10-Methylenetetrahydrofolate. [Protein]-S8-aminomethyldihydrolipoyllysine + Tetrahydrofolate <=> Dihydrolipoylprotein + 5,10-Methylenetetrahydrofolate + Ammonia (R04125, EC 2.1.2.10). Catalysed by glycine cleavage system T protein (aminomethyltransferase): Rpal_4373.
* 5,10-Methylenetetrahydrofolate <=> Dihydrofolate. dUMP + 5,10-Methylenetetrahydrofolate <=> Dihydrofolate + dTMP (R02101, EC 2.1.1.45). Catalysed by thymidylate synthase: Rpal_4007.
* Dihydrofolate <=> Tetrahydrofolate. Tetrahydrofolate + NAD+ <=> Dihydrofolate + NADH + H+ (R00936, EC 1.5.1.3). Catalysed by dihydrofolate reductase: Rpal_4006.
* Dihydrofolate <=> Tetrahydrofolate. Tetrahydrofolate + NADP+ <=> Dihydrofolate + NADPH + H+ (R00939, EC 1.5.1.3). Catalysed by dihydrofolate reductase: Rpal_4006.
* 5,10-Methylenetetrahydrofolate => 5-Methyltetrahydrofolate. 5-Methyltetrahydrofolate + NAD+ <=> 5,10-Methylenetetrahydrofolate + NADH + H+ (R07168, EC 1.5.1.54). Catalysed by methylenetetrahydrofolate reductase (NADH): Rpal_4223.
* 5,10-Methenyltetrahydrofolate => Folinic acid. Folinic acid <=> 5,10-Methenyltetrahydrofolate + H2O (R02300, EC 2.1.2.10). Catalysed by glycine cleavage system T protein (aminomethyltransferase): Rpal_4373.
* Folinic acid => 5,10-Methenyltetrahydrofolate. ATP + Folinic acid + H+ <=> ADP + Orthophosphate + 5,10-Methenyltetrahydrofolate (R02301, EC 6.3.3.2). Catalysed by 5-formyltetrahydrofolate cyclo-ligase: Rpal_4946.
* 5,10-Methenyltetrahydrofolate => Tetrahydrofolate. 5'-Phosphoribosylglycinamide + 5,10-Methenyltetrahydrofolate + H2O <=> 5'-Phosphoribosyl-N-formylglycinamide + Tetrahydrofolate (R04326, EC 2.1.2.2). Catalysed by phosphoribosylglycinamide formyltransferase 1: Rpal_3462.
* 10-Formyltetrahydrofolate => Tetrahydrofolate. 10-Formyltetrahydrofolate + H2O <=> Formate + Tetrahydrofolate (R00944, EC 3.5.1.10). Catalysed by formyltetrahydrofolate deformylase: Rpal_4562.
* 10-Formyltetrahydrofolate <=> Tetrahydrofolate. 10-Formyltetrahydrofolate + 5'-Phosphoribosylglycinamide <=> Tetrahydrofolate + 5'-Phosphoribosyl-N-formylglycinamide (R04325, EC 2.1.2.2). Catalysed by phosphoribosylglycinamide formyltransferase 1: Rpal_3462.
* 10-Formyltetrahydrofolate <=> Tetrahydrofolate. 10-Formyltetrahydrofolate + 1-(5'-Phosphoribosyl)-5-amino-4-imidazolecarboxamide <=> Tetrahydrofolate + 1-(5'-Phosphoribosyl)-5-formamido-4-imidazolecarboxamide (R04560, EC 2.1.2.3). Catalysed by phosphoribosylaminoimidazolecarboxamide formyltransferase / IMP cyclohydrolase: Rpal_0029.
* Folate => Tetrahydrofolate. Tetrahydrofolate + 2 NAD+ <=> Folate + 2 NADH + 2 H+ (R00937, EC 1.5.1.3). Catalysed by dihydrofolate reductase: Rpal_4006.
* Folate => Tetrahydrofolate. Tetrahydrofolate + 2 NADP+ <=> Folate + 2 NADPH + 2 H+ (R00940, EC 1.5.1.3). Catalysed by dihydrofolate reductase: Rpal_4006.
* Folate <=> Dihydrofolate. Dihydrofolate + NAD+ <=> Folate + NADH + H+ (R02235, EC 1.5.1.3). Catalysed by dihydrofolate reductase: Rpal_4006.
* Folate <=> Dihydrofolate. Dihydrofolate + NADP+ <=> Folate + NADPH + H+ (R02236, EC 1.5.1.3). Catalysed by dihydrofolate reductase: Rpal_4006.

Other genes on the map:
* Rpal_4375: glycine dehydrogenase [K00281; EC 1.4.4.2]
* Rpal_0180: dihydrolipoamide dehydrogenase [K00382; EC 1.8.1.4]
* Rpal_3205: dihydrolipoamide dehydrogenase [K00382; EC 1.8.1.4]
* Rpal_4374: glycine cleavage system H protein [K02437]

Compounds on the reference map, across all species:
ATP; S-Adenosyl-L-methionine; S-Adenosyl-L-homocysteine; Glycine; L-Serine; L-Methionine; L-Cysteine; Tetrahydrofolate; Choline; 5,10-Methylenetetrahydrofolate; L-Homocysteine; Adenosine; Sarcosine; 10-Formyltetrahydrofolate; dTMP; dUMP; Dihydrofolate; 5-Methyltetrahydrofolate; 5,10-Methenyltetrahydrofolate; Folate; Betaine aldehyde; 5-Formiminotetrahydrofolate; Betaine; N,N-Dimethylglycine; L-Cystathionine; Folinic acid

Name of this pathway: One carbon pool by folate - Rhodopseudomonas palustris TIE-1
KEGG pathway rpt00670
Class: Metabolism > Metabolism of cofactors and vitamins

Modules complete in this genome:
* Tetrahydrofolate biosynthesis, GTP => THF (M00126)
* Methionine degradation (M00035)
* Cysteine biosynthesis, homocysteine + serine => cysteine (M00338)
* Glycine cleavage system (M00621)

Related pathways:
* Glycine, serine and threonine metabolism; Cysteine and methionine metabolism; Folate biosynthesis
